lane122s000601_bin.9.p (franciscozorrilla/soil_auxo): Citric Acid Cycle
Organism: an organism or community that the file does not name
10 reactions and 9 genes.
The model file names no subsystems; reactions are grouped by the subsystem or pathway that their identifiers have in BiGG, VMH, KEGG or MetaCyc, so a group may be only a fragment of its pathway.

reaction | equation | compartment | EC | gene rule | PMID
Fumarate reductase | Fumarate + Menaquinol 8 -> Menaquinone 8 + Succinate | cytosol | - | NODE_91_length_3485_cov_1_844777_3 | -
Succinyl-CoA synthetase (ADP-forming) | ATP + CoA + Succinate <-> ADP + Phosphate + Succinyl-CoA | cytosol | 6.2.1.5 | NODE_97_length_3427_cov_2_469552_4 | -
Fumarate reductase | 2-Demethylmenaquinol 8 + Fumarate -> 2-Demethylmenaquinone 8 + Succinate | cytosol | 1.3.99.1 | NODE_91_length_3485_cov_1_844777_3 | -
Fumarase | Fumarate + H2O <-> L-Malate | cytosol | 4.2.1.2 | NODE_355_length_1665_cov_0_870277_2 | -
Malate dehydrogenase | L-Malate + NAD+ <-> H+ + NADH + Oxaloacetate | cytosol | 1.1.1.299, 1.1.1.37 | NODE_36_length_5408_cov_1_839430_4 | -
Citrate synthase | Acetyl-CoA + H2O + Oxaloacetate -> Citrate + CoA + H+ | cytosol | 2.3.3.1, 2.3.3.16, 2.3.3.3 | NODE_2_length_11324_cov_1_542634_6 | -
Aconitate hydratase | Citrate <-> Isocitrate | cytosol | 4.2.1.3 | NODE_285_length_1949_cov_2_684829_1 | -
Isocitrate dehydrogenase (NADP) | Isocitrate + NADP+ <-> 2-Oxoglutarate + CO2 + NADPH | cytosol | 1.1.1.42 | NODE_3_length_10118_cov_1_879693_9 | -
2-Oxogluterate dehydrogenase | 2-Oxoglutarate + CoA + NAD+ -> CO2 + NADH + Succinyl-CoA | cytosol | 1.2.1.52, 1.2.4.2, 1.8.1.4, 2.3.1.61 | NODE_235_length_2220_cov_1_791414_2 | -
Citrate lyase | Citrate -> Acetate + Oxaloacetate | cytosol | 4.1.3.6 | NODE_222_length_2299_cov_1_364536_2 | -